Valine, leucine and isoleucine biosynthesis in Corynebacterium oculi
Subsystem of 1544416.3 (emmamglass/ProbioticsAndWomensHealth), a genome-scale metabolic model of Corynebacterium oculi. It holds 17 reactions and 9 genes.
The model file names no subsystems; reactions are grouped by the subsystem or pathway that their identifiers have in BiGG, VMH, KEGG or MetaCyc, so a group may be only a fragment of its pathway.
The model names genes by KEGG entries, such as chn:A605_06450. These are probably homologs, not this organism's own genes.

1. Dihydroxy-Acid Dehydratase (rxn27818_c), EC 4.2.1.9
   2,3-Dihydroxy-3-methylvalerate -> 3MOP + H2O  (cytosol)
   Genes: chn:A605_06450

2. (R)-2-Methylmalate Hydro-Lyase (rxn32196_c), EC 4.2.1.35
   D-Citramalate <-> H2O + Citraconate  (cytosol)
   Genes: chn:A605_06615 or cfk:CFRA_06500

3. 2-methylmaleate hydratase (rxn33387_c)
   Citraconate + H2O <-> D-erythro-3-Methylmalate  (cytosol)
   Genes: chn:A605_06615 or cfk:CFRA_06500

4. (2R,3S)-3-methylmalate:NAD+ oxidoreductase (rxn32091_c), EC 1.1.1.85
   NAD + D-erythro-3-Methylmalate -> NADH + CO2 + 2-Oxobutyrate  (cytosol)
   Genes: cstr:CBE89_07850

5. Acetolactate Synthase (rxn27667_c), EC 2.2.1.6
   Pyruvate + H+ + 2-Oxobutyrate <-> CO2 + 2-Aceto-2-hydroxybutanoate  (cytosol)
   Genes: cted:CTEST_05625 or cgl:NCgl1223

6. (S)-2-Aceto-2-hydroxybutanoate:NADP+ oxidoreductase (isomerizing) (rxn32798_c), EC 1.1.1.86, 5.4.99.3
   2-Aceto-2-hydroxybutanoate <-> (R)-3-Hydroxy-3-methyl-2-oxopentanoate  (cytosol)
   Genes: cuv:CUREI_05330

7. (R)-2,3-Dihydroxy-3-methylpentanoate:NADP+ oxidoreductase (rxn31982_c), EC 1.1.1.86
   NADP + 2,3-Dihydroxy-3-methylvalerate <-> NADPH + H+ + (R)-3-Hydroxy-3-methyl-2-oxopentanoate  (cytosol)
   Genes: cuv:CUREI_05330

8. Isopropylmalate Isomerase (rxn33015_c), EC 4.2.1.33
   3-Isopropylmalate <-> H2O + 2-Isopropylmaleate  (cytosol)
   Genes: chn:A605_06615 or cfk:CFRA_06500

9. Isopropylmalate Isomerase (rxn27543_c), EC 4.2.1.33
   2-Isopropylmalate <-> 2-Isopropylmaleate + H2O  (cytosol)
   Genes: chn:A605_06615 or cfk:CFRA_06500

10. (S)-2-acetolactate pyruvate-lyase (carboxylating) (rxn30334_c), EC 2.2.1.6, 4.1.3.18
   2 Pyruvate + H+ -> CO2 + (2S)-2-hydroxy-2-methyl-3-oxobutanoate  (cytosol)
   Genes: cted:CTEST_05625 or cgl:NCgl1223

11. (R)-2,3-Dihydroxy-3-methylbutanoate:NADP+ oxidoreductase (isomerizing) (rxn35351_c), EC 1.1.1.86
   NADPH + H+ + (2S)-2-hydroxy-2-methyl-3-oxobutanoate <-> NADP + (2R)-2,3-dihydroxy-3-methylbutanoate  (cytosol)
   Genes: cuv:CUREI_05330

12. (R)-2,3-Dihydroxy-3-methylbutanoate hydro-lyase (rxn35527_c), EC 4.2.1.9
   (2R)-2,3-dihydroxy-3-methylbutanoate -> 3-Methyl-2-oxobutanoate + H2O  (cytosol)
   Genes: chn:A605_06450

13. 2-Isopropylmalate Synthase (rxn30151_c), EC 2.3.3.13, 4.1.3.12
   H2O + Acetyl-CoA + 3-Methyl-2-oxobutanoate -> 2-Isopropylmalate + CoA + H+  (cytosol)
   Genes: cfk:CFRA_01075

14. Valine--Pyruvate Aminotransferase (rxn29946_c), EC 2.6.1.66
   L-Valine + Pyruvate <-> L-Alanine + 3-Methyl-2-oxobutanoate  (cytosol)
   Genes: cdx:CDES_12775

15. (S)-2-Acetolactate methylmutase (rxn32500_c), EC 1.1.1.86, 5.4.99.3
   (2S)-2-hydroxy-2-methyl-3-oxobutanoate <-> 2-Oxo-3-hydroxyisovalerate  (cytosol)
   Genes: cuv:CUREI_05330

16. (R)-2,3-Dihydroxy-3-methylbutanoate:NADP+ oxidoreductase (rxn31783_c), EC 1.1.1.86
   NADP + 2,3-Dihydroxy-isovalerate <-> NADPH + H+ + 2-Oxo-3-hydroxyisovalerate  (cytosol)
   Genes: cuv:CUREI_05330

17. (2R,3S)-3-isopropylmalate:NAD+ oxidoreductase (rxn37956_c), EC 1.1.1.85
   NAD + 3-Isopropylmalate <-> 2-isopropyl-3-oxosuccinate + NADH + H+  (cytosol)
   Genes: cstr:CBE89_07850